bin2.mdl (vicru93/Community-scale-metabolic-modelling-in-AD): Pyruvate metabolism
Organism: an organism or community that the file does not name
6 reactions and 2 genes.
The model file names no subsystems; reactions are grouped by the subsystem or pathway that their identifiers have in BiGG, VMH, KEGG or MetaCyc, so a group may be only a fragment of its pathway.

reaction | equation | compartment | EC | gene rule | PMID
rxn00147_c0: ATP:pyruvate,water phosphotransferase | H2O + ATP + Pyruvate => Phosphate + AMP + Phosphoenolpyruvate + 3 H+ | cytosol | 2.7.9.2 | bin2_SPAdes_re-assembly_contigs.fa_assembly.RAST.CDS.139 and bin2_SPAdes_re-assembly_contigs.fa_assembly.RAST.CDS.139_mRNA | -
rxn00251_c0: phosphate:oxaloacetate carboxy-lyase (adding phosphate;phosphoenolpyruvate-forming) | H2O + CO2 + Phosphoenolpyruvate => Phosphate + Oxaloacetate + H+ | cytosol | 4.1.1.31 | - | -
rxn00252_c0: diphosphate:oxaloacetate carboxy-lyase (transphosphorylating;phosphoenolpyruvate-forming) | PPi + Oxaloacetate => Phosphate + CO2 + Phosphoenolpyruvate | cytosol | 4.1.1.38 | - | -
rxn00500_c0: (R)-Lactate:NAD+ oxidoreductase | NADH + Pyruvate + H+ => NAD + D-Lactate | cytosol | 1.1.1.28 | - | -
rxn00935_c0: (S)-Malate:(acceptor) oxidoreductase | L-Malate + FAD + H+ => Oxaloacetate + FADH2 | cytosol | 1.1.5.4 | - | -
rxn00146_c0: (R)-Lactate:ferricytochrome-c 2-oxidoreductase | Pyruvate + 2 H+ + 2 Cytochrome c2+ => 2 Cytochrome c3+ + D-Lactate | cytosol | 1.1.2.4 | - | -